A KEGG organism pathway
Organism: Pseudoclavibacter triregionum (Prokaryotes > Bacteria > Actinomycetota > Pseudoclavibacter)
Derived from the reference map by orthology, which does not show that the pathway is active here.

## Reaction sequence 1
1. Pyruvate => (S)-2-Acetolactate. (S)-2-Acetolactate + CO2 <=> 2 Pyruvate (R00226, EC 2.2.1.6). Catalysed by acetolactate synthase I/II/III large subunit: ilvB1 (USB125703_01125), ilvG (USB125703_01700); acetolactate synthase I/III small subunit: ilvH (USB125703_01126).
2. (S)-2-Acetolactate <=> 3-Hydroxy-3-methyl-2-oxobutanoic acid (R05071, EC 1.1.1.86). Catalysed by ketol-acid reductoisomerase: ilvC (USB125703_01127).
3. 3-Hydroxy-3-methyl-2-oxobutanoic acid => (R)-2,3-Dihydroxy-3-methylbutanoate. (R)-2,3-Dihydroxy-3-methylbutanoate + NADP+ <=> 3-Hydroxy-3-methyl-2-oxobutanoic acid + NADPH + H+ (R04440, EC 1.1.1.86). Catalysed by ketol-acid reductoisomerase: ilvC.
  Alternative to steps 2-3: (S)-2-Acetolactate => (R)-2,3-Dihydroxy-3-methylbutanoate. (R)-2,3-Dihydroxy-3-methylbutanoate + NADP+ <=> (S)-2-Acetolactate + NADPH + H+ (R04439, EC 1.1.1.86). Catalysed by ketol-acid reductoisomerase: ilvC.
4. (R)-2,3-Dihydroxy-3-methylbutanoate => 3-Methyl-2-oxobutanoic acid. (R)-2,3-Dihydroxy-3-methylbutanoate <=> 3-Methyl-2-oxobutanoic acid + H2O (R04441, EC 4.2.1.9). Catalysed by dihydroxy-acid dehydratase: ilvD (USB125703_01124).
5. 3-Methyl-2-oxobutanoic acid <=> L-Valine. L-Valine + 2-Oxoglutarate <=> 3-Methyl-2-oxobutanoic acid + L-Glutamate (R01214, EC 2.6.1.42). Catalysed by branched-chain amino acid aminotransferase: ilvE_2 (USB125703_01135).
6. New starting compound: 2-Oxobutanoate => (S)-2-Aceto-2-hydroxybutanoate. Pyruvate + 2-Oxobutanoate <=> (S)-2-Aceto-2-hydroxybutanoate + CO2 (R08648, EC 2.2.1.6). Catalysed by acetolactate synthase I/II/III large subunit: ilvB1, ilvG; acetolactate synthase I/III small subunit: ilvH.
7. (S)-2-Aceto-2-hydroxybutanoate <=> (R)-3-Hydroxy-3-methyl-2-oxopentanoate (R05069, EC 1.1.1.86). Catalysed by ketol-acid reductoisomerase: ilvC.
8. (R)-3-Hydroxy-3-methyl-2-oxopentanoate => (R)-2,3-Dihydroxy-3-methylpentanoate. (R)-2,3-Dihydroxy-3-methylpentanoate + NADP+ <=> (R)-3-Hydroxy-3-methyl-2-oxopentanoate + NADPH + H+ (R05068, EC 1.1.1.86). Catalysed by ketol-acid reductoisomerase: ilvC.
9. (R)-2,3-Dihydroxy-3-methylpentanoate => (S)-3-Methyl-2-oxopentanoic acid. (R)-2,3-Dihydroxy-3-methylpentanoate <=> (S)-3-Methyl-2-oxopentanoic acid + H2O (R05070, EC 4.2.1.9). Catalysed by dihydroxy-acid dehydratase: ilvD.
10. (S)-3-Methyl-2-oxopentanoic acid <=> L-Isoleucine. L-Isoleucine + 2-Oxoglutarate <=> (S)-3-Methyl-2-oxopentanoic acid + L-Glutamate (R02199, EC 2.6.1.42). Catalysed by branched-chain amino acid aminotransferase: ilvE_2.

## Reaction sequence 2
1. L-Aspartate => 4-Phospho-L-aspartate. ATP + L-Aspartate <=> ADP + 4-Phospho-L-aspartate (R00480, EC 2.7.2.4). Catalysed by aspartate kinase: ask (USB125703_00933).
2. 4-Phospho-L-aspartate => L-Aspartate 4-semialdehyde. L-Aspartate 4-semialdehyde + Orthophosphate + NADP+ <=> 4-Phospho-L-aspartate + NADPH + H+ (R02291, EC 1.2.1.11). Catalysed by aspartate-semialdehyde dehydrogenase: asd (USB125703_00934).
3. L-Aspartate 4-semialdehyde => (2S,4S)-4-Hydroxy-2,3,4,5-tetrahydrodipicolinate. L-Aspartate 4-semialdehyde + Pyruvate <=> (2S,4S)-4-Hydroxy-2,3,4,5-tetrahydrodipicolinate + H2O (R10147, EC 4.3.3.7). Catalysed by 4-hydroxy-tetrahydrodipicolinate synthase: dapA (USB125703_00009).
4. (2S,4S)-4-Hydroxy-2,3,4,5-tetrahydrodipicolinate => 2,3,4,5-Tetrahydrodipicolinate. 2,3,4,5-Tetrahydrodipicolinate + NAD+ + H2O <=> (2S,4S)-4-Hydroxy-2,3,4,5-tetrahydrodipicolinate + NADH + H+ (R04198, EC 1.17.1.8). Catalysed by 4-hydroxy-tetrahydrodipicolinate reductase: dapB (USB125703_01628). Alternatively: 2,3,4,5-Tetrahydrodipicolinate + NADP+ + H2O <=> (2S,4S)-4-Hydroxy-2,3,4,5-tetrahydrodipicolinate + NADPH + H+ (R04199, EC 1.17.1.8). Catalysed by 4-hydroxy-tetrahydrodipicolinate reductase: dapB.
5. 2,3,4,5-Tetrahydrodipicolinate => N-Succinyl-2-L-amino-6-oxoheptanedioate. Succinyl-CoA + 2,3,4,5-Tetrahydrodipicolinate + H2O <=> CoA + N-Succinyl-2-L-amino-6-oxoheptanedioate (R04365, EC 2.3.1.117). Catalysed by 2,3,4,5-tetrahydropyridine-2,6-dicarboxylate N-succinyltransferase: dapD (USB125703_01435).
6. N-Succinyl-2-L-amino-6-oxoheptanedioate => N-Succinyl-LL-2,6-diaminoheptanedioate. N-Succinyl-LL-2,6-diaminoheptanedioate + 2-Oxoglutarate <=> N-Succinyl-2-L-amino-6-oxoheptanedioate + L-Glutamate (R04475, EC 2.6.1.17). Catalysed by N-succinyldiaminopimelate aminotransferase: dapC (USB125703_01404).
7. N-Succinyl-LL-2,6-diaminoheptanedioate => LL-2,6-Diaminoheptanedioate. N-Succinyl-LL-2,6-diaminoheptanedioate + H2O <=> Succinate + LL-2,6-Diaminoheptanedioate (R02734, EC 3.5.1.18). Catalysed by succinyl-diaminopimelate desuccinylase: dapE_1 (USB125703_01436).
8. LL-2,6-Diaminoheptanedioate <=> meso-2,6-Diaminoheptanedioate (R02735, EC 5.1.1.7). Catalysed by diaminopimelate epimerase: dapF (USB125703_02123).
9. meso-2,6-Diaminoheptanedioate => L-Lysine. meso-2,6-Diaminoheptanedioate <=> L-Lysine + CO2 (R00451, EC 4.1.1.20). Catalysed by diaminopimelate decarboxylase: lysA (USB125703_01563).

## Reaction sequence 3
1. 5-Phospho-alpha-D-ribose 1-diphosphate => 1-(5-Phospho-D-ribosyl)-ATP. 1-(5-Phospho-D-ribosyl)-ATP + Diphosphate <=> ATP + 5-Phospho-alpha-D-ribose 1-diphosphate (R01071, EC 2.4.2.17). Catalysed by ATP phosphoribosyltransferase: hisG (USB125703_01804).
2. 1-(5-Phospho-D-ribosyl)-ATP => Phosphoribosyl-AMP. 1-(5-Phospho-D-ribosyl)-ATP + H2O <=> Phosphoribosyl-AMP + Diphosphate (R04035, EC 3.6.1.31). Catalysed by phosphoribosyl-ATP pyrophosphohydrolase: hisE (USB125703_01803).
3. Phosphoribosyl-AMP => 5-(5-Phospho-D-ribosylaminoformimino)-1-(5-phosphoribosyl)-imidazole-4-carboxamide. Phosphoribosyl-AMP + H2O <=> 5-(5-Phospho-D-ribosylaminoformimino)-1-(5-phosphoribosyl)-imidazole-4-carboxamide (R04037, EC 3.5.4.19). Catalysed by phosphoribosyl-AMP cyclohydrolase: hisI (USB125703_01806).
4. 5-(5-Phospho-D-ribosylaminoformimino)-1-(5-phosphoribosyl)-imidazole-4-carboxamide <=> N-(5'-Phospho-D-1'-ribulosylformimino)-5-amino-1-(5''-phospho-D-ribosyl)-4-imidazolecarboxamide (R04640, EC 5.3.1.16). Catalysed by phosphoribosyl isomerase A: hisA (USB125703_02114).
5. N-(5'-Phospho-D-1'-ribulosylformimino)-5-amino-1-(5''-phospho-D-ribosyl)-4-imidazolecarboxamide => D-erythro-1-(Imidazol-4-yl)glycerol 3-phosphate. N-(5'-Phospho-D-1'-ribulosylformimino)-5-amino-1-(5''-phospho-D-ribosyl)-4-imidazolecarboxamide + L-Glutamine <=> D-erythro-1-(Imidazol-4-yl)glycerol 3-phosphate + 1-(5'-Phosphoribosyl)-5-amino-4-imidazolecarboxamide + L-Glutamate (R04558, EC 4.3.2.10). Catalysed by imidazole glycerol-phosphate synthase subunit HisF: hisF (USB125703_01805); imidazole glycerol-phosphate synthase subunit HisH: hisH (USB125703_02115).
6. D-erythro-1-(Imidazol-4-yl)glycerol 3-phosphate => 3-(Imidazol-4-yl)-2-oxopropyl phosphate. D-erythro-1-(Imidazol-4-yl)glycerol 3-phosphate <=> 3-(Imidazol-4-yl)-2-oxopropyl phosphate + H2O (R03457, EC 4.2.1.19). Catalysed by imidazoleglycerol-phosphate dehydratase: hisB (USB125703_02116).
7. 3-(Imidazol-4-yl)-2-oxopropyl phosphate => L-Histidinol phosphate. L-Histidinol phosphate + 2-Oxoglutarate <=> 3-(Imidazol-4-yl)-2-oxopropyl phosphate + L-Glutamate (R03243, EC 2.6.1.9). Catalysed by histidinol-phosphate aminotransferase: pat (USB125703_01489), hisC (USB125703_02117).
8. L-Histidinol phosphate => L-Histidinol. L-Histidinol phosphate + H2O <=> L-Histidinol + Orthophosphate (R03013, EC 3.1.3.15). Catalysed by histidinol-phosphatase: hisN (USB125703_01535).
9. L-Histidinol => L-Histidinal. L-Histidinol + NAD+ <=> L-Histidinal + NADH + H+ (R03012, EC 1.1.1.23). Catalysed by histidinol dehydrogenase: hisD (USB125703_01994).
10. L-Histidinal => L-Histidine. L-Histidinal + H2O + NAD+ <=> L-Histidine + NADH + H+ (R01163, EC 1.1.1.23). Catalysed by histidinol dehydrogenase: hisD.

## Reaction sequence 4
1. Chorismate => Anthranilate. Chorismate + Ammonia <=> Anthranilate + Pyruvate + H2O (R00985, EC 4.1.3.27). Catalysed by anthranilate synthase: trpE (USB125703_00341). Alternatively: Chorismate + L-Glutamine <=> Anthranilate + Pyruvate + L-Glutamate (R00986, EC 4.1.3.27). Catalysed by anthranilate synthase: trpE.
2. Anthranilate => N-(5-Phospho-D-ribosyl)anthranilate. N-(5-Phospho-D-ribosyl)anthranilate + Diphosphate <=> Anthranilate + 5-Phospho-alpha-D-ribose 1-diphosphate (R01073, EC 2.4.2.18). Catalysed by anthranilate phosphoribosyltransferase: trpD (USB125703_01978).
3. N-(5-Phospho-D-ribosyl)anthranilate <=> 1-(2-Carboxyphenylamino)-1-deoxy-D-ribulose 5-phosphate (R03509, EC 5.3.1.24). Catalysed by phosphoribosyl isomerase A: hisA.
4. 1-(2-Carboxyphenylamino)-1-deoxy-D-ribulose 5-phosphate => Indoleglycerol phosphate. 1-(2-Carboxyphenylamino)-1-deoxy-D-ribulose 5-phosphate <=> Indoleglycerol phosphate + CO2 + H2O (R03508, EC 4.1.1.48). Catalysed by indole-3-glycerol phosphate synthase: trpC (USB125703_01809).
5. Indoleglycerol phosphate => L-Tryptophan. L-Serine + Indoleglycerol phosphate <=> L-Tryptophan + D-Glyceraldehyde 3-phosphate + H2O (R02722, EC 4.2.1.20). Catalysed by tryptophan synthase alpha chain: trpA (USB125703_01811); tryptophan synthase beta chain: trpB (USB125703_01810).

## Reaction sequence 5
1. L-Aspartate => 4-Phospho-L-aspartate. Reaction R00480 (ask), as in step 1 of reaction sequence 2.
2. 4-Phospho-L-aspartate => L-Aspartate 4-semialdehyde. Reaction R02291 (asd), as in step 2 of reaction sequence 2.
3. L-Aspartate 4-semialdehyde => L-Homoserine. L-Homoserine + NAD+ <=> L-Aspartate 4-semialdehyde + NADH + H+ (R01773, EC 1.1.1.3). Catalysed by homoserine dehydrogenase: hom (USB125703_01564). Alternatively: L-Homoserine + NADP+ <=> L-Aspartate 4-semialdehyde + NADPH + H+ (R01775, EC 1.1.1.3). Catalysed by homoserine dehydrogenase: hom.
4. L-Homoserine => O-Phospho-L-homoserine. ATP + L-Homoserine <=> ADP + O-Phospho-L-homoserine (R01771, EC 2.7.1.39). Catalysed by homoserine kinase: thrB (USB125703_01566).
5. O-Phospho-L-homoserine => L-Threonine. O-Phospho-L-homoserine + H2O <=> L-Threonine + Orthophosphate (R01466, EC 4.2.3.1). Catalysed by threonine synthase: thrC (USB125703_01565).

## Reaction sequence 6
1. D-Fructose 6-phosphate + D-Glyceraldehyde 3-phosphate <=> D-Erythrose 4-phosphate + D-Xylulose 5-phosphate (R01067, EC 2.2.1.1). Catalysed by transketolase: tkt (USB125703_01860).
2. D-Erythrose 4-phosphate + D-Fructose 6-phosphate <=> Sedoheptulose 7-phosphate + D-Glyceraldehyde 3-phosphate. Sedoheptulose 7-phosphate + D-Glyceraldehyde 3-phosphate <=> D-Erythrose 4-phosphate + D-Fructose 6-phosphate (R08575, EC 2.2.1.2). Catalysed by transaldolase: tal (USB125703_01859).
3. Sedoheptulose 7-phosphate + D-Glyceraldehyde 3-phosphate <=> D-Ribose 5-phosphate + D-Xylulose 5-phosphate (R01641, EC 2.2.1.1). Catalysed by transketolase: tkt.
4. D-Xylulose 5-phosphate <=> D-Ribulose 5-phosphate. D-Ribulose 5-phosphate <=> D-Xylulose 5-phosphate (R01529, EC 5.1.3.1). Catalysed by ribulose-phosphate 3-epimerase: rpe (USB125703_01802).
5. D-Ribulose 5-phosphate <=> D-Ribose 5-phosphate. D-Ribose 5-phosphate <=> D-Ribulose 5-phosphate (R01056, EC 5.3.1.6). Catalysed by ribose 5-phosphate isomerase B: rpiB (USB125703_00104).

## Reaction sequence 7
1. 3-Phospho-D-glycerate <=> 3-Phosphonooxypyruvate. 3-Phospho-D-glycerate + NAD+ <=> 3-Phosphonooxypyruvate + NADH + H+ (R01513, EC 1.1.1.95). Catalysed by D-3-phosphoglycerate dehydrogenase / 2-oxoglutarate reductase: serA (USB125703_00779).
2. 3-Phosphonooxypyruvate <=> O-Phospho-L-serine. O-Phospho-L-serine + 2-Oxoglutarate <=> 3-Phosphonooxypyruvate + L-Glutamate (R04173, EC 2.6.1.52). Catalysed by phosphoserine aminotransferase: serC (USB125703_00275).
3. O-Phospho-L-serine => L-Serine. O-Phospho-L-serine + H2O <=> L-Serine + Orthophosphate (R00582, EC 3.1.3.3). Catalysed by phosphoserine phosphatase: serB (USB125703_01878).

## Reaction sequence 8
1. Oxaloacetate + Acetyl-CoA => Citrate. Citrate + CoA <=> Acetyl-CoA + H2O + Oxaloacetate (R00351, EC 2.3.3.1, 2.3.3.5). Catalysed by citrate synthase: gltA (USB125703_00468), gltA2 (USB125703_01433).
2. Citrate => Isocitrate. Citrate <=> cis-Aconitate + H2O (R01325, EC 4.2.1.3). Catalysed by aconitate hydratase: acn (USB125703_01736). Then: Isocitrate <=> cis-Aconitate + H2O (R01900, EC 4.2.1.3). Catalysed by aconitate hydratase: acn. Alternatively: Citrate <=> Isocitrate (R01324, EC 4.2.1.3). Catalysed by aconitate hydratase: acn.
3. Isocitrate => 2-Oxoglutarate. Isocitrate + NADP+ <=> Oxalosuccinate + NADPH + H+ (R01899, EC 1.1.1.42). Catalysed by isocitrate dehydrogenase: icd (USB125703_01415). Then: Oxalosuccinate <=> 2-Oxoglutarate + CO2 (R00268, EC 1.1.1.42). Catalysed by isocitrate dehydrogenase: icd. Alternatively: Isocitrate + NADP+ <=> 2-Oxoglutarate + CO2 + NADPH + H+ (R00267, EC 1.1.1.42). Catalysed by isocitrate dehydrogenase: icd.

## Reaction sequence 9
1. L-Glutamate => L-Glutamyl 5-phosphate. ATP + L-Glutamate <=> ADP + L-Glutamyl 5-phosphate (R00239, EC 2.7.2.11). Catalysed by glutamate 5-kinase: proB (USB125703_01662).
2. L-Glutamyl 5-phosphate => L-Glutamate 5-semialdehyde. L-Glutamate 5-semialdehyde + Orthophosphate + NADP+ <=> L-Glutamyl 5-phosphate + NADPH + H+ (R03313, EC 1.2.1.41). Catalysed by glutamate-5-semialdehyde dehydrogenase: proA (USB125703_01664).
3. L-Glutamate 5-semialdehyde => (S)-1-Pyrroline-5-carboxylate. L-Glutamate 5-semialdehyde <=> (S)-1-Pyrroline-5-carboxylate + H2O (R03314). Non-enzymatic.
4. (S)-1-Pyrroline-5-carboxylate => L-Proline. L-Proline + NADP+ <=> (S)-1-Pyrroline-5-carboxylate + NADPH + H+ (R01251, EC 1.5.1.2). Catalysed by pyrroline-5-carboxylate reductase: proC (USB125703_00855).

## Reaction sequence 10
1. Carbamoyl phosphate + L-Ornithine => L-Citrulline. Carbamoyl phosphate + L-Ornithine <=> Orthophosphate + L-Citrulline (R01398, EC 2.1.3.3). Catalysed by ornithine carbamoyltransferase: argF (USB125703_02097).
2. L-Citrulline + L-Aspartate => N-(L-Arginino)succinate. ATP + L-Citrulline + L-Aspartate <=> AMP + Diphosphate + N-(L-Arginino)succinate (R01954, EC 6.3.4.5). Catalysed by argininosuccinate synthase: argG (USB125703_02096).
3. N-(L-Arginino)succinate => L-Arginine + Fumarate. N-(L-Arginino)succinate <=> Fumarate + L-Arginine (R01086, EC 4.3.2.1). Catalysed by argininosuccinate lyase: argH (USB125703_02095).

## Reaction sequence 11
1. L-Serine => O-Acetyl-L-serine. L-Serine + Acetyl-CoA <=> O-Acetyl-L-serine + CoA (R00586, EC 2.3.1.30). Catalysed by serine O-acetyltransferase: cysE (USB125703_01571).
2. O-Acetyl-L-serine + Hydrogen sulfide => L-Cysteine. O-Acetyl-L-serine + Hydrogen sulfide <=> L-Cysteine + Acetate (R00897, EC 2.5.1.47). Catalysed by cysteine synthase: sbnA (USB125703_01318), cysK1 (USB125703_01572).

## Reaction sequence 12 (genes listed for only part of it)
1. L-Aspartate => 4-Phospho-L-aspartate. Reaction R00480 (ask), as in step 1 of reaction sequence 2.
2. 4-Phospho-L-aspartate => L-Aspartate 4-semialdehyde. Reaction R02291 (asd), as in step 2 of reaction sequence 2.
3. L-Aspartate 4-semialdehyde => L-Homoserine. Reaction R01773 (hom), as in step 3 of reaction sequence 5. Alternatively: Reaction R01775 (hom), as in step 3 of reaction sequence 5.
4. L-Homoserine => O-Succinyl-L-homoserine. Succinyl-CoA + L-Homoserine <=> CoA + O-Succinyl-L-homoserine (R01777, EC 2.3.1.46). Catalysed by homoserine O-acetyltransferase/O-succinyltransferase: metXA (USB125703_01546).
5. O-Succinyl-L-homoserine => L-Cystathionine. O-Succinyl-L-homoserine + L-Cysteine <=> L-Cystathionine + Succinate (R03260, EC 2.5.1.48). Catalysed by cystathionine gamma-synthase: metB (USB125703_01621).
6. From the product of step 3: L-Homoserine => O-Phospho-L-homoserine. Reaction R01771 (thrB), as in step 4 of reaction sequence 5.
7. O-Phospho-L-homoserine => L-Cystathionine. Reaction R13363. No gene is listed for this step.
8. L-Cystathionine => L-Homocysteine. Reaction R01286. No gene is listed for this step.
9. L-Homocysteine => L-Methionine. 5-Methyltetrahydropteroyltri-L-glutamate + L-Homocysteine <=> Tetrahydropteroyltri-L-glutamate + L-Methionine (R04405, EC 2.1.1.14). Catalysed by 5-methyltetrahydropteroyltriglutamate--homocysteine methyltransferase: xecA1_1 (USB125703_00225), xecA1_2 (USB125703_02041).

## Reaction sequence 13 (genes listed for only part of it)
1. Phosphoenolpyruvate + D-Erythrose 4-phosphate => 2-Dehydro-3-deoxy-D-arabino-heptonate 7-phosphate. Phosphoenolpyruvate + D-Erythrose 4-phosphate + H2O <=> 2-Dehydro-3-deoxy-D-arabino-heptonate 7-phosphate + Orthophosphate (R01826, EC 2.5.1.54). Catalysed by 3-deoxy-7-phosphoheptulonate synthase: aroH (USB125703_02020).
2. 2-Dehydro-3-deoxy-D-arabino-heptonate 7-phosphate => 3-Dehydroquinate. 2-Dehydro-3-deoxy-D-arabino-heptonate 7-phosphate <=> 3-Dehydroquinate + Orthophosphate (R03083, EC 4.2.3.4). Catalysed by 3-dehydroquinate synthase: aroB (USB125703_01782).
3. 3-Dehydroquinate => 3-Dehydroshikimate. 3-Dehydroquinate <=> 3-Dehydroshikimate + H2O (R03084, EC 4.2.1.10). Catalysed by 3-dehydroquinate dehydratase II: aroQ (USB125703_01784).
4. 3-Dehydroshikimate => Shikimate. Reaction R02413. No gene is listed for this step.
5. Shikimate => Shikimate 3-phosphate. ATP + Shikimate <=> ADP + Shikimate 3-phosphate (R02412, EC 2.7.1.71). Catalysed by shikimate kinase: aroK (USB125703_01781).
6. Shikimate 3-phosphate => 5-O-(1-Carboxyvinyl)-3-phosphoshikimate. Phosphoenolpyruvate + Shikimate 3-phosphate <=> Orthophosphate + 5-O-(1-Carboxyvinyl)-3-phosphoshikimate (R03460, EC 2.5.1.19). Catalysed by 3-phosphoshikimate 1-carboxyvinyltransferase: aroA (USB125703_01537).
7. 5-O-(1-Carboxyvinyl)-3-phosphoshikimate => Chorismate. 5-O-(1-Carboxyvinyl)-3-phosphoshikimate <=> Chorismate + Orthophosphate (R01714, EC 4.2.3.5). Catalysed by chorismate synthase: aroC (USB125703_01780).

## Reaction sequence 14 (genes listed for only part of it)
1. L-Glutamate => N-Acetyl-L-glutamate. Acetyl-CoA + L-Glutamate <=> CoA + N-Acetyl-L-glutamate (R00259, EC 2.3.1.1). Catalysed by amino-acid N-acetyltransferase: argA (USB125703_00520); glutamate N-acetyltransferase / amino-acid N-acetyltransferase: argJ (USB125703_02099).
2. N-Acetyl-L-glutamate => N-Acetyl-L-glutamate 5-phosphate. ATP + N-Acetyl-L-glutamate <=> ADP + N-Acetyl-L-glutamate 5-phosphate (R02649, EC 2.7.2.8). Catalysed by acetylglutamate kinase: argB (USB125703_02098).
3. N-Acetyl-L-glutamate 5-phosphate => N-Acetyl-L-glutamate 5-semialdehyde. N-Acetyl-L-glutamate 5-semialdehyde + Orthophosphate + NADP+ <=> N-Acetyl-L-glutamate 5-phosphate + NADPH + H+ (R03443, EC 1.2.1.38). Catalysed by N-acetyl-gamma-glutamyl-phosphate reductase: argC (USB125703_02100).
4. N-Acetyl-L-glutamate 5-semialdehyde => N-Acetylornithine. Reaction R02283. No gene is listed for this step.
5. N-Acetylornithine + Carbamoyl phosphate => N-Acetyl-L-citrulline. Reaction R07245. No gene is listed for this step.
6. N-Acetyl-L-citrulline => L-Citrulline. N-Acetyl-L-citrulline + H2O <=> Acetate + L-Citrulline (R09107, EC 3.5.1.16). Catalysed by acetylornithine deacetylase: argE (USB125703_01940).
7. L-Citrulline + L-Aspartate => N-(L-Arginino)succinate. Reaction R01954 (argG), as in step 2 of reaction sequence 10.
8. N-(L-Arginino)succinate => L-Arginine + Fumarate. Reaction R01086 (argH), as in step 3 of reaction sequence 10.

## Reaction sequence 15 (genes listed for only part of it)
1. L-Glutamate => N-Acetyl-L-glutamate. Reaction R00259 (argA, argJ), as in step 1 of reaction sequence 14.
2. N-Acetyl-L-glutamate => N-Acetyl-L-glutamate 5-phosphate. Reaction R02649 (argB), as in step 2 of reaction sequence 14.
3. N-Acetyl-L-glutamate 5-phosphate => N-Acetyl-L-glutamate 5-semialdehyde. Reaction R03443 (argC), as in step 3 of reaction sequence 14.
4. N-Acetyl-L-glutamate 5-semialdehyde => N-Acetylornithine. Reaction R02283. No gene is listed for this step.
5. N-Acetylornithine => L-Ornithine. N-Acetylornithine + H2O <=> Acetate + L-Ornithine (R00669, EC 3.5.1.16). Catalysed by acetylornithine deacetylase: argE. Alternatively: N-Acetylornithine + L-Glutamate <=> L-Ornithine + N-Acetyl-L-glutamate (R02282, EC 2.3.1.35). Catalysed by glutamate N-acetyltransferase / amino-acid N-acetyltransferase: argJ.

## Reaction sequence 16 (genes listed for only part of it)
1. Glycerone phosphate <=> D-Glyceraldehyde 3-phosphate. D-Glyceraldehyde 3-phosphate <=> Glycerone phosphate (R01015, EC 5.3.1.1). Catalysed by triosephosphate isomerase (TIM): tpiA (USB125703_01850).
2. D-Glyceraldehyde 3-phosphate <=> 3-Phospho-D-glyceroyl phosphate. D-Glyceraldehyde 3-phosphate + Orthophosphate + NAD+ <=> 3-Phospho-D-glyceroyl phosphate + NADH + H+ (R01061, EC 1.2.1.12). Catalysed by glyceraldehyde 3-phosphate dehydrogenase (phosphorylating): gap2_1 (USB125703_01848), gap2_2 (USB125703_02068).
3. 3-Phospho-D-glyceroyl phosphate <=> 3-Phospho-D-glycerate. ATP + 3-Phospho-D-glycerate <=> ADP + 3-Phospho-D-glyceroyl phosphate (R01512, EC 2.7.2.3). Catalysed by phosphoglycerate kinase: pgk (USB125703_01849).
4. 3-Phospho-D-glycerate <=> 2-Phospho-D-glycerate. 2-Phospho-D-glycerate <=> 3-Phospho-D-glycerate (R01518, EC 5.4.2.11). Catalysed by 2,3-bisphosphoglycerate-dependent phosphoglycerate mutase: gpmA (USB125703_00312).
5. 2-Phospho-D-glycerate <=> Phosphoenolpyruvate. Reaction R00658. No gene is listed for this step.
6. Phosphoenolpyruvate => Pyruvate. ATP + Pyruvate <=> ADP + Phosphoenolpyruvate (R00200, EC 2.7.1.40). Catalysed by pyruvate kinase: pyk_1 (USB125703_01815), pyk_2 (USB125703_01862).

## Reaction sequence 17
1. Chorismate <=> Prephenate (R01715, EC 5.4.99.5). Catalysed by chorismate mutase: tyrA_1 (USB125703_00605).
2. Prephenate => Phenylpyruvate. Prephenate <=> Phenylpyruvate + H2O + CO2 (R01373, EC 4.2.1.51). Catalysed by prephenate dehydratase: pheA (USB125703_00821).
3. Phenylpyruvate => L-Phenylalanine. L-Phenylalanine + 2-Oxoglutarate <=> Phenylpyruvate + L-Glutamate (R00694, EC 2.6.1.1, 2.6.1.9). Catalysed by aspartate aminotransferase: USB125703_00906; histidinol-phosphate aminotransferase: pat, hisC.

## Reaction sequence 18
1. Chorismate => Prephenate. Reaction R01715 (tyrA_1), as in step 1 of reaction sequence 17.
2. Prephenate => 3-(4-Hydroxyphenyl)pyruvate. Prephenate + NAD+ <=> 3-(4-Hydroxyphenyl)pyruvate + CO2 + NADH + H+ (R01728, EC 1.3.1.12). Catalysed by prephenate dehydrogenase: tyrA_2 (USB125703_02074).
3. 3-(4-Hydroxyphenyl)pyruvate => L-Tyrosine. L-Tyrosine + 2-Oxoglutarate <=> 3-(4-Hydroxyphenyl)pyruvate + L-Glutamate (R00734, EC 2.6.1.1, 2.6.1.9). Catalysed by aspartate aminotransferase: USB125703_00906; histidinol-phosphate aminotransferase: pat, hisC.

## Reaction sequence 19 (genes listed for only part of it)
1. Pyruvate => (R)-2-Methylmalate. Reaction R07399. No gene is listed for this step.
2. (R)-2-Methylmalate => 2-Methylmaleate. (R)-2-Methylmalate <=> 2-Methylmaleate + H2O (R03896, EC 4.2.1.35). Catalysed by 3-isopropylmalate/(R)-2-methylmalate dehydratase large subunit: leuC (USB125703_01181); 3-isopropylmalate/(R)-2-methylmalate dehydratase small subunit: leuD (USB125703_01182).
3. 2-Methylmaleate => D-erythro-3-Methylmalate. 2-Methylmaleate + H2O <=> D-erythro-3-Methylmalate (R03898, EC 4.2.1.35). Catalysed by 3-isopropylmalate/(R)-2-methylmalate dehydratase large subunit: leuC; 3-isopropylmalate/(R)-2-methylmalate dehydratase small subunit: leuD.
4. D-erythro-3-Methylmalate => 2-Oxobutanoate. 2-Oxobutanoate + CO2 + NADH + H+ <=> D-erythro-3-Methylmalate + NAD+ (R00994, EC 1.1.1.85). Catalysed by 3-isopropylmalate dehydrogenase: leuB (USB125703_01134).

## Further reactions
  L-Threonine => 2-Oxobutanoate. L-Threonine <=> 2-Oxobutanoate + Ammonia (R00996, EC 4.3.1.19). Catalysed by threonine dehydratase: tdcB (USB125703_01317).
  L-Methionine => S-Adenosyl-L-methionine. Orthophosphate + Diphosphate + S-Adenosyl-L-methionine <=> ATP + L-Methionine + H2O (R00177, EC 2.5.1.6). Catalysed by S-adenosylmethionine synthetase: metK (USB125703_01798).
  D-Fructose 1,6-bisphosphate <=> D-Glyceraldehyde 3-phosphate. D-Fructose 1,6-bisphosphate <=> Glycerone phosphate + D-Glyceraldehyde 3-phosphate (R01068, EC 4.1.2.13). Catalysed by fructose-bisphosphate aldolase, class II: fba (USB125703_01334).
  L-Arogenate => L-Phenylalanine. L-Arogenate <=> L-Phenylalanine + H2O + CO2 (R00691, EC 4.2.1.51). Catalysed by prephenate dehydratase: pheA.
  D-Ribose 5-phosphate => 5-Phospho-alpha-D-ribose 1-diphosphate. ATP + D-Ribose 5-phosphate <=> AMP + 5-Phospho-alpha-D-ribose 1-diphosphate (R01049, EC 2.7.6.1). Catalysed by ribose-phosphate pyrophosphokinase: prs (USB125703_01290).
  L-Aspartate 4-semialdehyde => L-2,4-Diaminobutanoate. L-Glutamate + L-Aspartate 4-semialdehyde <=> 2-Oxoglutarate + L-2,4-Diaminobutanoate (R06977, EC 2.6.1.76). Catalysed by diaminobutyrate-2-oxoglutarate transaminase: ectB (USB125703_02037).
  Pyruvate => Oxaloacetate. ATP + Pyruvate + HCO3- <=> ADP + Orthophosphate + Oxaloacetate (R00344, EC 6.4.1.1). Catalysed by pyruvate carboxylase: cfiB (USB125703_02025).
  3-Methyl-2-oxobutanoic acid => alpha-Isopropylmalate. alpha-Isopropylmalate + CoA <=> Acetyl-CoA + 3-Methyl-2-oxobutanoic acid + H2O (R01213, EC 2.3.3.13). Catalysed by 2-isopropylmalate synthase: leuA (USB125703_01645).
  alpha-Isopropylmalate => (2R,3S)-3-Isopropylmalate. (2R,3S)-3-Isopropylmalate <=> alpha-Isopropylmalate (R10170, EC 4.2.1.33). Catalysed by 3-isopropylmalate/(R)-2-methylmalate dehydratase large subunit: leuC; 3-isopropylmalate/(R)-2-methylmalate dehydratase small subunit: leuD.
  (2R,3S)-3-Isopropylmalate => 4-Methyl-2-oxopentanoate. (2R,3S)-3-Isopropylmalate + NAD+ <=> 4-Methyl-2-oxopentanoate + CO2 + NADH + H+ (R10052, EC 1.1.1.85). Catalysed by 3-isopropylmalate dehydrogenase: leuB.
  L-Aspartate <=> Oxaloacetate. L-Aspartate + 2-Oxoglutarate <=> Oxaloacetate + L-Glutamate (R00355, EC 2.6.1.1). Catalysed by aspartate aminotransferase: USB125703_00906.
  L-Glutamate => L-Glutamine. ATP + L-Glutamate + Ammonia <=> ADP + Orthophosphate + L-Glutamine (R00253, EC 6.3.1.2). Catalysed by glutamine synthetase: glnT (USB125703_01298), glnA2 (USB125703_01705), glnA (USB125703_01707).
  L-Glutamine => L-Glutamate. 2 L-Glutamate + NADP+ <=> L-Glutamine + 2-Oxoglutarate + NADPH + H+ (R00114, EC 1.4.1.13). Catalysed by glutamate synthase (NADPH) large chain: gltB (USB125703_01813); glutamate synthase (NADPH) small chain: gltD (USB125703_01814).
  L-Threonine <=> Glycine. L-Threonine <=> Glycine + Acetaldehyde (R00751, EC 4.1.2.48). Catalysed by threonine aldolase: ltaE (USB125703_00469).
  Glycine <=> L-Serine. 5,10-Methylenetetrahydrofolate + Glycine + H2O <=> Tetrahydrofolate + L-Serine (R00945, EC 2.1.2.1). Catalysed by glycine hydroxymethyltransferase: glyA1 (USB125703_00335).
  L-Serine => Pyruvate. L-Serine <=> Pyruvate + Ammonia (R00220, EC 4.3.1.17, 4.3.1.19). Catalysed by L-serine dehydratase: sdaA (USB125703_00471); threonine dehydratase: tdcB.
  (S)-1-Pyrroline-5-carboxylate => L-Proline. L-Proline + NAD+ <=> (S)-1-Pyrroline-5-carboxylate + NADH + H+ (R01248, EC 1.5.1.2). Catalysed by pyrroline-5-carboxylate reductase: proC.
  O-Phospho-L-serine => L-Cysteine. O-Phospho-L-serine + Hydrogen sulfide <=> L-Cysteine + Orthophosphate (R07274, EC 2.5.1.47). Catalysed by cysteine synthase: sbnA, cysK1.
  L-Histidinol => L-Histidine. L-Histidinol + 2 NAD+ + H2O <=> L-Histidine + 2 NADH + 2 H+ (R01158, EC 1.1.1.23). Catalysed by histidinol dehydrogenase: hisD.
  L-Leucine <=> 4-Methyl-2-oxopentanoate. L-Leucine + 2-Oxoglutarate <=> 4-Methyl-2-oxopentanoate + L-Glutamate (R01090, EC 2.6.1.42). Catalysed by branched-chain amino acid aminotransferase: ilvE_2.

Name of this pathway: Biosynthesis of amino acids - Pseudoclavibacter triregionum
KEGG pathway psev01230
Class: Pathway map

This map presents a modular architecture of the biosynthesis pathways of twenty amino acids, which may be viewed as consisting of the core part and its extensions. The core part is the KEGG module for conversion of three-carbon compounds from glyceraldehyde-3P to pyruvate, together with the pathways around serine and glycine. This KEGG module is the most conserved one in the KEGG MODULE database and is found in almost all the completely sequenced genomes. The extensions are the pathways containing the reaction modules RM001, RM033, RM032, and RM002 for biosynthesis of branched-chain amino acids (left) and basic amino acids (bottom), and the pathways for biosynthesis of histidine and aromatic amino acids (top right). It is interesting to note that the so-called essential amino acids that cannot be synthesized in human and other organisms generally appear in these extensions. Furthermore, the bottom extension of basic amino acids appears to be most divergent containing multiple pathways for lysine biosynthesis and multiple gene sets for arginine biosynthesis.

## Modules complete in this genome
  Valine/isoleucine biosynthesis, pyruvate => valine / 2-oxobutanoate => isoleucine (M00019)
  Serine biosynthesis, glycerate-3P => serine (M00020)
  Cysteine biosynthesis, serine => cysteine (M00021)
  Tryptophan biosynthesis, chorismate => tryptophan (M00023)
  Histidine biosynthesis, PRPP => histidine (M00026)
  Citrate cycle, first carbon oxidation, oxaloacetate => 2-oxoglutarate (M00010)
  PRPP biosynthesis, ribose-5P => PRPP (M00005)
  Pentose phosphate pathway, non-oxidative phase, fructose-6P => ribose-5P (M00007)
  Proline biosynthesis, glutamate => proline (M00015)
  Lysine biosynthesis, succinyl-DAP pathway, aspartate => lysine (M00016)
  Threonine biosynthesis, aspartate => homoserine => threonine (M00018)
  Isoleucine biosynthesis, threonine => 2-oxobutanoate => isoleucine (M00570)
  Leucine biosynthesis, 2-oxoisovalerate => 2-oxoisocaproate (M00432)
  Arginine biosynthesis, ornithine => arginine (M00844)
